Selenocompound metabolism in Capnocytophaga ochracea DSM 7271
Subsystem of 521097.5 (emmamglass/ProbioticsAndWomensHealth), a genome-scale metabolic model of Capnocytophaga ochracea DSM 7271. It holds 5 reactions and 17 genes.
The model file names no subsystems; reactions are grouped by the subsystem or pathway that their identifiers have in BiGG, VMH, KEGG or MetaCyc, so a group may be only a fragment of its pathway.
Gene identifiers with a prefix, such as coc:Coch_0144, appear to be sequence matches in KEGG and can belong to other species.

1. Hydrogen selenide:NADP+ oxidoreductase (rxn32752_c), EC 1.8.1.-, 1.8.1.9
   3 NADPH + 4 H+ + Selenite <-> 3 H2O + 3 NADP + Selenide  (cytosol)
   Genes: coc:Coch_0144 or req:REQ_25220 or coc:Coch_1354 or dpb:BABL1_gene_827 or camr:CAQ16704_0910 or sphe:GFH32_17950

2. methaneselenol:NADP+ oxidoreductase (rxn16213_c), EC 1.8.1.9
   Methylselenic acid + 2 NADPH + 3 H+ <-> Methaneselenol + 2 H2O + 2 NADP  (cytosol)
   Genes: coc:Coch_0144 or req:REQ_25220 or coc:Coch_1354 or dpb:BABL1_gene_827 or camr:CAQ16704_0910 or sphe:GFH32_17950

3. Selenocystathionine L-homocysteine-lyase (deaminating) (rxn03379_c), EC 4.4.1.8
   Selenocystathionine + H2O <-> Selenohomocysteine + NH3 + Pyruvate  (cytosol)
   Genes: coc:Coch_0087

4. 5-methyltetrahydropteroyltri-L-glutamate:L-selenohomocysteine Se-methyltransferase (rxn16206_c), EC 2.1.1.13, 2.1.1.14
   5-Methyltetrahydropteroyltri-L-glutamate + Selenohomocysteine <-> Tetrahydropteroyltri-L-glutamate + Selenomethionine  (cytosol)
   Genes: daa:AKL17_2636 or coc:Coch_1731

5. ATP:selenate adenylyltransferase (rxn23129_c), EC 2.7.7.4
   Selenate + ATP <-> PPi + Adenylylselenate  (cytosol)
   Genes: bcee:V568_102001 or gao:A2G06_08380 or gbm:Gbem_1629 or rpa:RPA0753 or brc:BCCGELA001_32535 or fer:FNB15_04195 or coc:Coch_0801 or coc:Coch_1491

Genes: coc:Coch_0144, req:REQ_25220, coc:Coch_1354, dpb:BABL1_gene_827, camr:CAQ16704_0910, sphe:GFH32_17950, coc:Coch_0087, bcee:V568_102001, gao:A2G06_08380, gbm:Gbem_1629, rpa:RPA0753, brc:BCCGELA001_32535, fer:FNB15_04195, coc:Coch_0801, coc:Coch_1491, daa:AKL17_2636, coc:Coch_1731